Phosphonate and phosphinate metabolism in Parabacteroides distasonis (strain ATCC 8503 / DSM 20701 / NCTC 11152)
Subsystem of Path2Models BMID000000140276, a genome-scale metabolic model of Parabacteroides distasonis (strain ATCC 8503 / DSM 20701 / NCTC 11152). It holds 5 reactions and 7 genes.
The model assigns no subsystems; reactions are grouped by the KEGG pathway of their KEGG reaction, so a group may be only a fragment of its pathway. Arrows are two-way because the pipeline did not curate directions.

- diphosphate(3-) + CMP-N-trimethyl-2-aminoethylphosphonate <-> CTP(3-) + N-Trimethyl-2-aminoethylphosphonate in the intracellular. CTP:choline-phosphate cytidylyltransferase (EC 2.7.7.15), encoded by BDI_0188. KEGG R02590.
- H(+) + CoA + N-acetyl demethylphosphinothricin <-> acetyl-CoA(4-) + demethyl-phosphinothricin in the intracellular. acetyl-CoA:demethylphosphinothricin N-acetyltransferase (EC 2.3.1.-), encoded by BDI_0475. KEGG R08871.
- (2-aminoethyl)phosphonic acid zwitterion + pyruvate <-> L-alanine zwitterion + phosphonoacetaldehyde in the intracellular. (2-Aminoethyl)phosphonate:pyruvate aminotransferase (EC 2.6.1.37), encoded by BDI_2851 or MetaCyc_GCNH_2845_MONOMER. KEGG R04152.
- H2O + phosphonoacetaldehyde <-> H(+) + acetaldehyde + phosphate in the intracellular. 2-Phosphonoacetaldehyde phosphonohydrolase (EC 3.11.1.1), encoded by BDI_2852 or MetaCyc_GCNH_2846_MONOMER. KEGG R00747.
- kegg_C20440 + H2O <-> alpha-D-ribose 1,5-bisphosphate in the intracellular. alpha-D-Ribose-1,2-cyclic-phosphate-5-phosphate + H2O <=> D-Ribose 1,5-bisphosphate (EC 3.1.4.55), encoded by BDI_1147. KEGG R10205.

Genes: BDI_2852, MetaCyc_GCNH_2846_MONOMER, BDI_0188, BDI_0475, BDI_2851, MetaCyc_GCNH_2845_MONOMER, BDI_1147